Lactobacillus plantarum strain RI-086 (Tjmoutinho/Lactobacillus): Arginine and proline metabolism
Organism: Lactiplantibacillus plantarum
20 reactions and 15 genes.
The model file names no subsystems; reactions are grouped by the subsystem or pathway that their identifiers have in BiGG, VMH, KEGG or MetaCyc, so a group may be only a fragment of its pathway.

- H2O + H+ + Creatinine <=> NH3 + N-Methylhydantoin in the cytosol. Creatinine iminohydrolase (EC 3.5.4.1, 3.5.4.21), encoded by 1590_._367_._peg_._525.
- NH3 + 2,5-Dioxopentanoate => H2O + H+ + 1-Pyrroline-4-hydroxy-2-carboxylate in the cytosol. 1-Pyrroline-4-hydroxy-2-carboxylate aminohydrolase (decyclizing) (EC 3.5.4.22), encoded by 1590_._367_._peg_._523.
- H2O + NADP + gamma-glutamyl-gamma-butyraldehyde => NADPH + 2 H+ + gamma-Glutamyl-GABA in the cytosol. gamma-glutamyl-gamma aminobutyric acid dehydrogenase (EC 1.2.1.-), encoded by 1590_._367_._peg_._1216.
- 2-Oxoglutarate + N-Acetylornithine <=> L-Glutamate + 2-Acetamido-5-oxopentanoate in the cytosol. N2-Acetyl-L-ornithine:2-oxoglutarate aminotransferase (EC 2.6.1.11), encoded by 1590_._367_._peg_._2382.
- ATP + L-Glutamate <=> ADP + L-Glutamyl 5-phosphate in the cytosol. ATP:L-glutamate 5-phosphotransferase (EC 2.7.2.11), encoded by 1590_._367_._peg_._164.
- NADPH + H+ + L-Glutamyl 5-phosphate => NADP + Phosphate + L-Glutamate5-semialdehyde in the cytosol. L-glutamate-5-semialdehyde:NADP+ 5-oxidoreductase (phosphorylating) (EC 1.2.1.41), encoded by 1590_._367_._peg_._165.
- L-Glutamate5-semialdehyde => H2O + H+ + 1-Pyrroline-5-carboxylate in the cytosol. L-glutamate 5-semialdehyde dehydratase (spontaneous), no gene assigned.
- NADP + L-Proline <=> NADPH + 2 H+ + 1-Pyrroline-5-carboxylate in the cytosol. L-Proline:NADP+ 5-oxidoreductase (EC 1.5.1.2), encoded by 1590_._367_._peg_._661.
- NAD + L-Proline <=> NADH + 2 H+ + 1-Pyrroline-5-carboxylate in the cytosol. L-Proline:NAD+ 5-oxidoreductase (EC 1.5.1.2), encoded by 1590_._367_._peg_._661.
- Acetyl-CoA + L-Glutamate => CoA + H+ + N-Acetyl-L-glutamate in the cytosol. Acetyl-CoA:L-glutamate N-acetyltransferase (EC 2.3.1.1), encoded by 1590_._367_._peg_._2380.
- L-Glutamate + N-Acetylornithine <=> Ornithine + N-Acetyl-L-glutamate in the cytosol. N2-Acetyl-L-ornithine:L-glutamate N-acetyltransferase (EC 2.3.1.35), encoded by 1590_._367_._peg_._2380.
- Ornithine + H+ => CO2 + Putrescine in the cytosol. L-ornithine carboxy-lyase (putrescine-forming) (EC 4.1.1.17), encoded by 1590_._367_._peg_._1505.
- Ornithine + Carbamoylphosphate => Phosphate + H+ + Citrulline in the cytosol. Carbamoyl-phosphate:L-ornithine carbamoyltransferase (EC 2.1.3.3), encoded by 1590_._367_._peg_._2383.
- ATP + N-Acetyl-L-glutamate <=> ADP + n-acetylglutamyl-phosphate in the cytosol. ATP:N-acetyl-L-glutamate 5-phosphotransferase (EC 2.7.2.8), encoded by 1590_._367_._peg_._2381 or 1590_._367_._peg_._2381.
- NADPH + H+ + n-acetylglutamyl-phosphate => NADP + Phosphate + 2-Acetamido-5-oxopentanoate in the cytosol. N-acetyl-L-glutamate-5-semialdehyde:NADP+ 5-oxidoreductase (phosphrylating) (EC 1.2.1.38), encoded by 1590_._367_._peg_._2379.
- H2O + 4-Guanidinobutanamide => NH3 + 4-Guanidinobutanoate in the cytosol. 4-Guanidinobutanamide amidohydrolase (EC 3.5.1.4), encoded by 1590_._367_._peg_._408.
- Carbamoylphosphate + N-Acetylornithine => Phosphate + H+ + N-Acetyl-L-citrulline in the cytosol. carbamoyl-phosphate:N2-acetyl-L-ornithine carbamoyltransferase (EC 2.1.3.9), encoded by 1590_._367_._peg_._852.
- H2O + NADP + 4-Aminobutanal => NADPH + 2 H+ + GABA in the cytosol. 4-Aminobutyraldehyde:NAD+ oxidoreductase (EC 1.2.1.3), encoded by 1590_._367_._peg_._190.
- H2O + NAD + 4-Aminobutanal => NADH + 2 H+ + GABA in the cytosol. 4-aminobutanal:NAD+ 1-oxidoreductase (EC 1.2.1.-, 1.2.1.19, 1.2.1.3), encoded by 1590_._367_._peg_._190 or 1590_._367_._peg_._1216.
- H2O + NAD + gamma-glutamyl-gamma-butyraldehyde => NADH + 2 H+ + gamma-Glutamyl-GABA in the cytosol. rxn05126 (EC 1.2.1.-), encoded by 1590_._367_._peg_._1216.

Genes: 1590_._367_._peg_._164, 1590_._367_._peg_._2380, 1590_._367_._peg_._525, 1590_._367_._peg_._1505, 1590_._367_._peg_._523, 1590_._367_._peg_._1216, 1590_._367_._peg_._2382, 1590_._367_._peg_._408, 1590_._367_._peg_._2381, 1590_._367_._peg_._661, 1590_._367_._peg_._852, 1590_._367_._peg_._190, 1590_._367_._peg_._165, 1590_._367_._peg_._2379, 1590_._367_._peg_._2383